One subsystem of Path2Models BMID000000142404, a genome-scale metabolic model of Thermobacillus composti (strain DSM 18247 / JCM 13945 / KWC4): 9 reactions and 9 genes.
The model assigns no subsystems; reactions are grouped by the KEGG pathway of their KEGG reaction, so a group may be only a fragment of its pathway. Arrows are two-way because the pipeline did not curate directions.

- CO(2) + D-ribulose 5-phosphate(2-) + NADPH ⇌ 6-phosphonatooxy-D-gluconate + NADP(+) in the intracellular. 6-phospho-D-gluconate:NADP+ 2-oxidoreductase (decarboxylating) (EC 1.1.1.-, 1.1.1.44), encoded by Theco_2233.
- H(+) + 6-O-phosphono-D-glucono-1,5-lactone + NADPH ⇌ NADP(+) + beta-D-glucose 6-phosphate(2-) in the intracellular. D-glucose-6-phosphate:NADP+ 1-oxidoreductase (EC 1.1.1.49), encoded by Theco_0388 or Theco_0654.
- CO(2) + 2-oxoglutarate + NADPH ⇌ NADP(+) + isocitrate(3-) in the intracellular. Isocitrate:NADP+ oxidoreductase (decarboxylating) (EC 1.1.1.42), encoded by Theco_2613.
- H(+) + 5'-S-methyl-5'-thioadenosine + spermine(4+) ⇌ spermidine(3+) + S-adenosylmethioninaminium in the intracellular. S-adenosylmethioninamine:spermidine 3-aminopropyltransferase (EC 2.5.1.16, 2.5.1.22), encoded by Theco_2981 or Theco_3561.
- H(+) + spermidine(3+) + 5'-S-methyl-5'-thioadenosine ⇌ putrescine + S-adenosylmethioninaminium in the intracellular. S-adenosylmethioninamine:putrescine 3-aminopropyltransferase (EC 2.5.1.16), encoded by Theco_2981 or Theco_3561.
- H(+) + 5'-S-methyl-5'-thioadenosine + aminopropylcadaverine ⇌ S-adenosylmethioninaminium + cadaverine in the intracellular. S-adenosylmethioninamine:cadaverine 3-aminopropyltransferase (EC 2.5.1.16), encoded by Theco_2981 or Theco_3561.
- hydrogen peroxide + 2 glutathione ⇌ glutathione disulfide(2-) + 2 H2O in the intracellular. glutathione:hydrogen-peroxide oxidoreductase (EC 1.11.1.9), encoded by Theco_1037 or Theco_3923.
- H2O + L-cysteinylglycine ⇌ glycine + L-cysteine zwitterion in the intracellular. L-cysteinylglycine dipeptidase (EC 3.4.11.1, 3.4.11.2, 3.4.11.23, 3.4.13.-, 3.4.13.18, 3.4.13.3), encoded by Theco_1025.
- H2O + R-S-Cysteinylglycine ⇌ S-alkyl-L-cysteine + glycine in the intracellular. R04951 (EC 3.4.11.1, 3.4.11.2, 3.4.11.23, 3.4.13.-), encoded by Theco_1025.

Genes: Theco_2233, Theco_0388, Theco_0654, Theco_2981, Theco_3561, Theco_1037, Theco_3923, Theco_2613, Theco_1025

Subsystem: Glutathione metabolism